AGORA2 Escherichia coli TW10598: Folate metabolism
Organism: Escherichia coli TW10598
24 reactions and 19 genes.

- chorismate + L-glutamine → 4-amino-4-deoxychorismate + L-glutamate in the cytosol. 4-amino-4-deoxychorismate synthase (EC 2.6.1.85), encoded by 913091.3.203_21.peg or 913091.3.4109_22.peg.
- 4-amino-4-deoxychorismate → 4-Aminobenzoate + H+ + Pyruvate in the cytosol. 4-aminobenzoate synthase (EC 4.1.3.38), encoded by 913091.3.2181.peg.
- 2-Amino-4-hydroxy-6-hydroxymethyl-7,8-dihydropteridine + 4-Aminobenzoate → Dihydropteroate + H2O in the cytosol. dihydropteroate synthase (EC 2.5.1.15), encoded by TW10598_RS20095.
- ATP + Dihydropteroate + L-glutamate → ADP + 7,8-Dihydrofolate + H+ + phosphate in the cytosol. dihydrofolate synthase (EC 6.3.2.12), encoded by 913091.3.4400_11_19.peg.
- 7,8-Dihydrofolate + NADP+ ⇌ Folate + NADPH in the cytosol. dihydrofolate reductase (EC 1.5.1.3), encoded by TW10598_RS10910 or TW10598_RS01860.
- 7,8-Dihydrofolate + H+ + NADPH ⇌ NADP+ + 5,6,7,8-Tetrahydrofolate in the cytosol. Dihydrofolate Reductase (EC 1.5.1.3), encoded by 913091.3.1245_12.peg.
- ATP + L-glutamate + 5,6,7,8-Tetrahydrofolate → ADP + H+ + phosphate + Tetrahydrofolyl-[Glu](2) in the cytosol. TetrahydrofolateL-glutamate gamma-ligase (ADP-forming) (EC 6.3.2.17), encoded by 913091.3.4400_11_19.peg.
- 2-Amino-4-hydroxy-6-hydroxymethyl-7,8-dihydropteridine diphosphate + 4-Aminobenzoate → Dihydropteroate + Diphosphate in the cytosol. dihydropteroate synthase (EC 2.5.1.15), encoded by 913091.3.1400.peg.
- 10-Formyltetrahydrofolate + ATP + 4 L-glutamate → 10-formyltetrahydrofolate-[Glu](5) + ADP + 3 H2O + H+ + phosphate in the cytosol. Folylpolyglutamate Synthetase (10Fthf) (EC 6.3.2.17), encoded by TW10598_RS15125 and TW10598_RS15125.
- 7,8-dihydroneopterin 3-triphosphate(4-) + 3 H2O → Dihydroneopterin + 2 H+ + 3 phosphate in the cytosol. alkaline phosphatase (Dihydroneopterin) (EC 3.1.3.1), encoded by TW10598_RS03905.
- Dihydroneopterin → 2-Amino-4-hydroxy-6-hydroxymethyl-7,8-dihydropteridine + glycolaldehyde in the cytosol. dihydroneopterin aldolase (EC 4.1.2.25), encoded by 913091.3.3011_7.peg.
- 2-Amino-4-hydroxy-6-hydroxymethyl-7,8-dihydropteridine + ATP → 2-Amino-4-hydroxy-6-hydroxymethyl-7,8-dihydropteridine diphosphate + AMP + H+ in the cytosol. 2-amino-4-hydroxy-6-hydroxymethyldihydropteridine diphosphokinase (EC 2.7.6.3), encoded by 913091.3.4562.peg.
- meso-2,6-Diaminoheptanedioate + H2O + NADP+ ⇌ H+ + L-2-Amino-6-oxopimelate + NADPH + Ammonium in the cytosol. Meso-diaminopimelate D-dehydrogenase (EC 1.4.1.16), encoded by 913091.3.1710.peg.
- 7,8-dihydroneopterin 3-triphosphate(4-) + H2O → Dihydroneopterin monophosphate + H+ + Diphosphate in the cytosol. Dihydroneopterin triphosphate pyrophosphatase (EC 3.6.1.-), no gene assigned.
- Dihydroneopterin monophosphate + H2O → Dihydroneopterin + phosphate in the cytosol. Dihydroneopterin monophosphate dephosphorylase (EC 3.6.1.-), no gene assigned.
- 5-formyltetrahydrofolate(2-) + ATP → ADP + 5,10-Methenyltetrahydrofolate + phosphate in the cytosol. 5-Formethyltetrahydrofolate Cyclo-Ligase (EC 6.3.3.2), encoded by TW10598_RS18335.
- H2O + 5,10-Methenyltetrahydrofolate ⇌ 10-Formyltetrahydrofolate + H+ in the cytosol. Methenyltetrahydrofolate Cyclohydrolase (EC 3.5.4.9), encoded by TW10598_RS04720 and TW10598_RS04720.
- 10-Formyltetrahydrofolate + H2O → Formate + H+ + 5,6,7,8-Tetrahydrofolate in the cytosol. formyltetrahydrofolate deformylase (EC 3.5.1.10), encoded by TW10598_RS09095.
- 5,10-Methylenetetrahydrofolate + NADP+ ⇌ 5,10-Methenyltetrahydrofolate + NADPH in the cytosol. Methylenetetrahydrofolate Dehydrogenase (NADP) (EC 1.5.1.5), encoded by TW10598_RS04720 and TW10598_RS04720.
- 5-Methyltetrahydrofolate + NADP+ ⇌ 2 H+ + 5,10-Methylenetetrahydrofolate + NADPH in the cytosol. methylenetetrahydrofolate reductase NADPH2 (EC 1.5.1.20), encoded by TW10598_RS24520.
- GTP + H2O → Formamidopyrimidine nucleoside triphosphate in the cytosol. GTP 7, 8-8, 9-Dihydrolase (EC 3.5.4.16), encoded by TW10598_RS14235.
- Formamidopyrimidine nucleoside triphosphate + H2O → 2,5-Diaminopyrimidine nucleoside triphosphate + Formate + H+ in the cytosol. Formamidopyrimidine Nucleoside Triphosphate 7, 8-8, 9-Dihydrolase (EC 3.5.4.16), encoded by TW10598_RS14235.
- 2,5-Diaminopyrimidine nucleoside triphosphate → 2,5-Diamino-6-(5-triphosphoryl-3,4-trihydroxy-2-oxopentyl)- amino-4-oxopyrimidine in the cytosol. GTP 7, 8-8, 9-Dihydrolase (EC 3.5.4.16), encoded by TW10598_RS14235.
- 7,8-dihydroneopterin 3-triphosphate(4-) + H2O → 2,5-Diamino-6-(5-triphosphoryl-3,4-trihydroxy-2-oxopentyl)- amino-4-oxopyrimidine in the cytosol. 2-Amino-4-Hydroxy-6- (Erythro-1, 2, 3-Trihydroxypropyl) Dihydropteridine Triphosphate 7, 8-8, 9-Dihydrolase (EC 3.5.4.16), encoded by TW10598_RS14235.

Genes: 913091.3.2181.peg, 913091.3.203_21.peg, 913091.3.4109_22.peg, TW10598_RS03905, 913091.3.1710.peg, TW10598_RS10910, TW10598_RS01860, 913091.3.1245_12.peg, 913091.3.4400_11_19.peg, 913091.3.3011_7.peg, TW10598_RS20095, 913091.3.1400.peg, TW10598_RS15125, TW10598_RS18335, TW10598_RS09095, 913091.3.4562.peg, TW10598_RS24520, TW10598_RS04720, TW10598_RS14235